SRR22360824_bin.17 (ParkinsonLab/Chicken_microbiome): guanine and guanosine salvage II
Organism: an organism or community that the file does not name
12 reactions and 1 gene.

- H2O + Adenosine => D-Ribose + Adenine in the cytosol. Adenosine ribohydrolase (EC 3.2.2.1), encoded by k141_118127_10469_9027. KEGG R01245; MetaNetX MNXR95459.
- H2O + Xanthosine <=> D-Ribose + XAN in the cytosol. Xanthosine ribohydrolase (EC 3.2.2.1), encoded by k141_118127_10469_9027. KEGG R02143; MetaNetX MNXR105245.
- H2O + Nebularine <=> D-Ribose + Purine in the cytosol. N-D-ribosylpurine ribohydrolase (EC 3.2.2.1), encoded by k141_118127_10469_9027. KEGG R02341; MetaNetX MNXR107451.
- H2O + Nebularine <=> Purine + beta-D-Ribofuranose in the cytosol. N-D-ribosylpurine ribohydrolase (EC 3.2.2.1), encoded by k141_118127_10469_9027.
- H2O + Adenosine <=> Adenine + beta-D-Ribofuranose in the cytosol. Adenosine ribohydrolase (EC 3.2.2.1), encoded by k141_118127_10469_9027.
- H2O + Guanosine <=> Guanine + beta-D-Ribofuranose in the cytosol. Guanosine ribohydrolase (EC 3.2.2.1), encoded by k141_118127_10469_9027.
- H2O + Inosine <=> HYXN + beta-D-Ribofuranose in the cytosol. Inosine ribohydrolase (EC 3.2.2.1), encoded by k141_118127_10469_9027.
- H2O + Xanthosine <=> XAN + beta-D-Ribofuranose in the cytosol. Xanthosine ribohydrolase (EC 3.2.2.1), encoded by k141_118127_10469_9027.
- H2O + N-Ribosylnicotinamide => H+ + D-Ribose + Nicotinamide in the cytosol. N-Ribosylnicotinamide ribohydrolase (EC 3.2.2.1), encoded by k141_118127_10469_9027. KEGG R01273; MetaNetX MNXR106899.
- H2O + Guanosine => D-Ribose + Guanine in the cytosol. Guanosine ribohydrolase (EC 3.2.2.1), encoded by k141_118127_10469_9027. KEGG R01677; MetaNetX MNXR100392.
- H2O + Inosine => D-Ribose + HYXN in the cytosol. Inosine ribohydrolase (EC 3.2.2.1), encoded by k141_118127_10469_9027. KEGG R01770; MetaNetX MNXR100844.
- H2O + N-Ribosylnicotinamide => H+ + Nicotinamide + beta-D-Ribofuranose in the cytosol. N-ribosylnicotinamide ribohydrolase (EC 3.2.2.1), encoded by k141_118127_10469_9027.